blankName (saracardoso/Metabolic_Models): Fatty acid biosynthesis
Organism: Homo sapiens
62 reactions and 22 genes.

- H2O + palmitoyl-CoA → CoA + H+ + palmitate in the peroxisome. MAR00709 (EC 3.1.2.2, 3.1.2.22), encoded by ACOT7 or ACOT2 or PPT1 or BAAT or ACOT4 or ACOT1 or ACOT6 or PPT2 or EGFL8. PMID 10092594, 6151837. KEGG R01274; MetaNetX MNXR99131. Closed in the default model.
- dodecanoyl-[ACP] + H2O → [ACP] + H+ + lauric acid in the cytosol. MAR02172 (EC 3.1.2.14, 3.1.2.21), encoded by OLAH or FASN. KEGG R04014; MetaNetX MNXR108591. Closed in the default model.
- [ACP] + acetyl-CoA → acetyl-[ACP] + CoA in the cytosol. MAR02150 (EC 2.3.1.85), encoded by FASN. PMID 11750882, 4452359, 6137188, 7567999, 7834997, 8962082. KEGG R01624; MetaNetX MNXR95376.
- [ACP] + malonyl-CoA → CoA + malonyl-[ACP] in the cytosol. MAR02151 (EC 2.3.1.85, 2.3.1.39), encoded by MCAT or FASN. PMID 11750882, 12882974, 4452359, 6137188, 7567999, 7834997, 8962082. KEGG R01626; MetaNetX MNXR101421.
- H+ + hexadecanoyl-[ACP] + malonyl-[ACP] → [ACP] + CO2 + 3-Oxostearoyl-ACP in the cytosol. 3-Oxoacyl-Acp Synthase, Mitochondrial Polyunsaturated Fatty Acid Biosynthesis (EC 2.3.1.85), encoded by OXSM. PMID 11750882, 4452359, 6137188, 7567999, 7834997, 8962082.
- H+ + NADPH + 3-Oxostearoyl-ACP → NADP+ + 3-Hydroxystearoyl-ACP in the cytosol. Fatty Acid Synthase Polyunsaturated Fatty Acid Biosynthesis (EC 2.3.1.85), encoded by FASN. PMID 11750882, 4452359, 6137188, 7567999, 7834997, 8962082.
- 3-Hydroxystearoyl-ACP → H2O + (2E)-Octadecenoyl-ACP in the cytosol. Fatty Acid Synthase Polyunsaturated Fatty Acid Biosynthesis (EC 2.3.1.85), encoded by FASN. PMID 7567999.
- H+ + NADPH + (2E)-Octadecenoyl-ACP → NADP+ + Stearoyl-ACP in the cytosol. Fatty Acid Synthase Polyunsaturated Fatty Acid Biosynthesis (EC 2.3.1.85), encoded by FASN. PMID 7567999.
- H2O + Stearoyl-ACP → [ACP] + H+ + stearate in the cytosol. Oleoyl-Acp Hydrolase (EC 2.3.1.85), encoded by OLAH. PMID 7567999.
- H2O + tetradecanoyl-[ACP] → [ACP] + H+ + myristic acid in the cytosol. MAR02177 (EC 3.1.2.14, 2.3.1.85), encoded by OLAH or FASN. KEGG R08159; MetaNetX MNXR111736. Closed in the default model.
- H2O + hexadecanoyl-[ACP] → [ACP] + H+ + palmitate in the cytosol. MAR02182 (EC 3.1.2.14, 2.3.1.85), encoded by OLAH or FASN. PMID 7567999. KEGG R01706; MetaNetX MNXR107135, MNXR99097. Closed in the default model.
- 3 H+ + malonyl-CoA + 2 NADPH + palmitate → CO2 + CoA + H2O + 2 NADP+ + stearate in the cytosol. Fas180 (EC 2.7.1.91), no gene assigned. PMID 22041191. MetaNetX MNXR99402. Closed in the default model.
- H2O + tridecanoyl-[ACP] → [ACP] + H+ + tridecylic acid in the cytosol. MAR02248 (EC 3.1.2.14, 2.3.1.85), encoded by OLAH or FASN. Closed in the default model.
- H2O + pentadecanoyl-[ACP] → [ACP] + H+ + pentadecylic acid in the cytosol. MAR02253 (EC 3.1.2.14, 2.3.1.85), encoded by OLAH or FASN. Closed in the default model.
- H2O + heptadecanoyl-[ACP] → [ACP] + H+ + margaric acid in the cytosol. MAR02258 (EC 3.1.2.14, 2.3.1.85), encoded by OLAH or FASN.
- H+ + linolenoyl-CoA + NADH + O2 → (6Z,9Z,12Z,15Z)-octadecatetraenoyl-CoA + 2 H2O + NAD+ in the cytosol. Fatty Acyl Coenzyme A Desaturase (N-C18:2CoA -> N-C18:3CoA) (EC 1.14.19.1), encoded by FADS2. MetaNetX MNXR97241. Closed in the default model.
- (6Z,9Z,12Z,15Z)-octadecatetraenoyl-CoA + 5 H+ + malonyl-CoA + 4 NADPH + O2 → (8Z,11Z,14Z,17Z)-eicosatetraenoyl-CoA + CO2 + CoA + 3 H2O + 4 NADP+ in the cytosol. Fatty-Acyl Coenzyme A Elongation (N-C20:4CoA) (EC 2.3.1.86), encoded by ELOVL5 or ELOVL4 or ELOVL6 or ELOVL2. PMID 11138005, 15189125. MetaNetX MNXR99220. Closed in the default model.
- (8Z,11Z,14Z,17Z)-eicosatetraenoyl-CoA + H+ + NADH + O2 → (5Z,8Z,11Z,14Z,17Z)-eicosapentaenoyl-CoA + 2 H2O + NAD+ in the cytosol. Fatty Acyl Coenzyme A Desaturase (N-C20:4CoA -> N-C20:5CoA) (EC 1.14.19.1), encoded by FADS1. MetaNetX MNXR97251.
- (5Z,8Z,11Z,14Z,17Z)-eicosapentaenoyl-CoA + 5 H+ + malonyl-CoA + 4 NADPH + O2 → (7Z,10Z,13Z,16Z,19Z)-docosapentaenoyl-CoA + CO2 + CoA + 3 H2O + 4 NADP+ in the cytosol. Fatty-Acyl Coenzyme A Elongation (N-C20:5CoA) (EC 2.3.1.86), encoded by ELOVL5 or ELOVL4 or ELOVL6 or ELOVL2. PMID 11138005, 15189125. MetaNetX MNXR99224. Closed in the default model.
- H+ + linoleoyl-CoA + NADH + O2 → gamma-linolenoyl-CoA + 2 H2O + NAD+ in the cytosol. Fatty Acyl Coenzyme A Desaturase (N-C18:2CoA -> N-C18:3CoA) (EC 1.14.99.25), encoded by FADS2 or FADS1. MetaNetX MNXR97249.
- gamma-linolenoyl-CoA + 5 H+ + malonyl-CoA + 4 NADPH + O2 → CO2 + CoA + dihomo-gamma-linolenoyl-CoA + 3 H2O + 4 NADP+ in the cytosol. Fatty-Acyl Coenzyme A Elongation (N-C18:3CoA) (EC 2.3.1.86), encoded by ELOVL5 or ELOVL4 or ELOVL6 or ELOVL2. PMID 11138005, 15189125. MetaNetX MNXR99218. Closed in the default model.
- dihomo-gamma-linolenoyl-CoA + H+ + NADH + O2 → arachidonyl-CoA + 2 H2O + NAD+ in the cytosol. Fatty Acyl Coenzyme A Desaturase (N-C20:3CoA -> N-C20:4CoA) (EC 1.14.19.1), encoded by FADS1. MetaNetX MNXR97250.
- arachidonyl-CoA + 5 H+ + malonyl-CoA + 4 NADPH + O2 → (7Z,10Z,13Z,16Z)-docosatetraenoyl-CoA + CO2 + CoA + 3 H2O + 4 NADP+ in the cytosol. Fatty-Acyl Coenzyme A Elongation (N-C20:4CoA) (EC 2.3.1.86), encoded by ELOVL5 or ELOVL4 or ELOVL6 or ELOVL2. PMID 11138005, 15189125. MetaNetX MNXR99222. Closed in the default model.
- H+ + NADH + O2 + (7Z,10Z,13Z,16Z)-docosatetraenoyl-CoA → (4Z,7Z,10Z,13Z,16Z)-docosapentaenoyl-CoA + 2 H2O + NAD+ in the peroxisome. Fatty Acyl Coenzyme A Desaturase (N-C22:4CoA -> N-C22:5CoA) (EC 1.14.19.1), no gene assigned. MetaNetX MNXR97252.
- H+ + NADH + O2 + (7Z,10Z,13Z,16Z,19Z)-docosapentaenoyl-CoA → (4Z,7Z,10Z,13Z,16Z,19Z)-docosahexaenoyl-CoA + 2 H2O + NAD+ in the peroxisome. Fatty Acyl Coenzyme A Desaturase (N-C22:5CoA -> N-C22:6CoA) (EC 1.14.19.1), no gene assigned. MetaNetX MNXR97253. Closed in the default model.
- acetyl-CoA + 9 H+ + 3 malonyl-CoA + 6 NADPH → 3 CO2 + 3 CoA + 3 H2O + 6 NADP+ + octanoyl-CoA in the cytosol. Fatty Acyl Coenzyme A Synthase (N-C8:0CoA), Lumped Reaction (EC 2.3.1.86), encoded by FASN. PMID 11756679, 15507492, 2669958. MetaNetX MNXR99415.
- 3 H+ + malonyl-CoA + 2 NADPH + octanoyl-CoA → CO2 + CoA + decanoyl-CoA + H2O + 2 NADP+ in the cytosol. Fatty Acyl Coenzyme A Synthase (N-C10:0CoA) (EC 2.3.1.86), no gene assigned. PMID 11756679, 15507492, 2669958. MetaNetX MNXR99385. Closed in the default model.
- decanoyl-CoA + 3 H+ + malonyl-CoA + 2 NADPH → CO2 + CoA + H2O + lauroyl-CoA + 2 NADP+ in the cytosol. Fatty-Acyl Coenzyme A Synthase (N-C12:0CoA) (EC 2.3.1.86), no gene assigned. PMID 11756679, 15507492. MetaNetX MNXR99389. Closed in the default model.
- 3 H+ + lauroyl-CoA + malonyl-CoA + 2 NADPH → CO2 + CoA + H2O + myristoyl-CoA + 2 NADP+ in the cytosol. Fatty-Acyl Coenzyme A Synthase (N-C14:0CoA) (EC 2.3.1.86), no gene assigned. PMID 11756679, 15507492, 2669958. MetaNetX MNXR99393. Closed in the default model.
- 3 H+ + malonyl-CoA + myristoyl-CoA + 2 NADPH → CO2 + CoA + H2O + 2 NADP+ + palmitoyl-CoA in the cytosol. Fatty-Acyl Coenzyme A Synthase (N-C16:0CoA) (EC 2.3.1.86), no gene assigned. PMID 11756679, 15507492, 2669958. MetaNetX MNXR99399. Closed in the default model.
- H+ + NADH + O2 + palmitoyl-CoA → 2 H2O + NAD+ + palmitoleoyl-CoA in the cytosol. Palmitoyl Coenzyme A Desaturase (N-C16:0CoA -> N-C16:1CoA) (EC 1.14.19.1), encoded by SCD. PMID 14967823. MetaNetX MNXR97239.
- H+ + malonyl-CoA + palmitoleoyl-CoA → CO2 + CoA + 3-Oxo-Cis-9-Octadecenoyl Coenzyme A in the cytosol. RE3241C (EC 2.3.1.16), encoded by ELOVL5 or ELOVL4 or ELOVL6 or ELOVL2. PMID 10970790. MetaNetX MNXR103846. Closed in the default model.
- H+ + NADPH + 3-Oxo-Cis-9-Octadecenoyl Coenzyme A → NADP+ + 3(S)-Hydroxy-Cis-9-Octadecenoyl Coenzyme A in the cytosol. RE3242C (EC 2.3.1.16), no gene assigned. PMID 10970790. MetaNetX MNXR103847. Closed in the default model.
- 3(S)-Hydroxy-Cis-9-Octadecenoyl Coenzyme A → H2O + Trans,Cis-2,9-Octadecadienoyl Coenzyme A in the cytosol. RE3243C (EC 4.2.1.17), no gene assigned. PMID 10970790, 11567032, 2114179. MetaNetX MNXR103848. Closed in the default model.
- H+ + NADPH + Trans,Cis-2,9-Octadecadienoyl Coenzyme A → NADP+ + oleoyl-CoA in the cytosol. RE3244C (EC 5.1.99.4), no gene assigned. PMID 10970790. MetaNetX MNXR103849. Closed in the default model.
- H+ + NADH + O2 + oleoyl-CoA → (6Z,9Z)-octadecadienoyl-CoA + 2 H2O + NAD+ in the cytosol. Fatty Acyl Coenzyme A Desaturase (N-C18:1CoA -> N-C18:2CoA) (EC 1.14.99.25), encoded by FADS2. MetaNetX MNXR97246. Closed in the default model.
- 3 H+ + malonyl-CoA + 2 NADPH + palmitoyl-CoA → CO2 + CoA + H2O + 2 NADP+ + stearoyl-CoA in the cytosol. Fatty-Acyl Coenzyme A Synthase (N-C18:0CoA) (EC 2.3.1.86), no gene assigned. PMID 11756679, 15507492, 2669958. MetaNetX MNXR99405. Closed in the default model.
- H+ + NADH + O2 + stearoyl-CoA → 2 H2O + NAD+ + oleoyl-CoA in the cytosol. Stearoyl Coenzyme A Desaturase (N-C18:0CoA -> N-C18:1CoA) (EC 1.14.19.1), encoded by SCD. PMID 14967823. MetaNetX MNXR97243.
- H+ + NADH + O2 + stearoyl-CoA → 2 H2O + NAD+ + 11-Octadecenoyl Coenzyme A in the cytosol. Stearoyl Coenzyme A Desaturase (N-C18:0CoA -> N-C18:1CoA) (EC 1.14.19.1), encoded by SCD. PMID 14967823. MetaNetX MNXR97244.
- H+ + NADH + O2 + 11-Octadecenoyl Coenzyme A → (6Z,9Z)-octadecadienoyl-CoA + 2 H2O + NAD+ in the cytosol. Fatty Acyl Coenzyme A Desaturase (N-C18:1CoA -> N-C18:2CoA) (EC 1.14.19.1), encoded by FADS2. MetaNetX MNXR97247. Closed in the default model.
- H+ + NADH + O2 + stearoyl-CoA → (2E)-octadecenoyl-CoA + 2 H2O + NAD+ in the cytosol. Stearoyl Coenzyme A Desaturase (N-C18:0CoA -> N-C18:1CoA) (EC 1.14.19.1), encoded by SCD. PMID 14967823. MetaNetX MNXR97245.
- (2E)-octadecenoyl-CoA + H+ + NADH + O2 → (6Z,9Z)-octadecadienoyl-CoA + 2 H2O + NAD+ in the cytosol. Fatty Acyl Coenzyme A Desaturase (N-C18:1CoA -> N-C18:2CoA) (EC 1.14.99.25), encoded by FADS2. MetaNetX MNXR97248. Closed in the default model.
- H+ + myristoyl-CoA + NADH + O2 → 2 H2O + NAD+ + Tetradecenoyl Coenzyme A (N-C14:1) in the cytosol. Desaturation of Myristic Acid to 9-Tetradecenoic Acid (EC 1.14.19.1), encoded by FADS2. Closed in the default model.
- acetyl-CoA + 20 H+ + 7 malonyl-CoA + 14 NADPH → 7 CO2 + 8 CoA + 6 H2O + 14 NADP+ + palmitate in the cytosol. B-Ketoacyl Synthetase (Palmitate, N-C16:0) (EC 2.3.1.85), no gene assigned. PMID 11756679, 15507492, 2669958. MetaNetX MNXR100924. Closed in the default model.
- HMA + NADP+ → 3-oxotetradecanoyl-[ACP] + H+ + NADPH in the cytosol. (3R)-3-Hydroxytetradecanoyl-[Acyl-Carrier-Protein]:NADP+ Oxidoreductase Fatty Acid Biosynthesis (EC 2.3.1.85), encoded by FASN. PMID 11750882, 4452359, 6137188, 7567999, 7834997, 8962082.
- H+ + malonyl-CoA + eicosanoyl-CoA → CO2 + CoA + 3-oxodocosanoyl-CoA in the extracellular. RE0569E, encoded by LOXL2. PMID 10479480. Rhea 35328, 35327; MetaNetX MNXR103454.
- H+ + malonyl-CoA + palmitoleoyl-CoA → CO2 + CoA + 3-Oxo-Cis-9-Octadecenoyl Coenzyme A in the endoplasmic reticulum. RE3241R (EC 2.3.1.16), encoded by ELOVL5 or ELOVL1 or ELOVL6 or ELOVL2. PMID 10970790. MetaNetX MNXR103846.
- H+ + NADPH + 3-Oxo-Cis-9-Octadecenoyl Coenzyme A ⇌ NADP+ + 3(S)-Hydroxy-Cis-9-Octadecenoyl Coenzyme A in the endoplasmic reticulum. RE3242R (EC 4.2.1.17), encoded by ELOVL1. PMID 10970790. MetaNetX MNXR103847.
- 3(S)-Hydroxy-Cis-9-Octadecenoyl Coenzyme A ⇌ H2O + Trans,Cis-2,9-Octadecadienoyl Coenzyme A in the endoplasmic reticulum. RE3243R (EC 4.2.1.17), encoded by ELOVL1. PMID 10970790, 11567032, 2114179. MetaNetX MNXR103848.
- H+ + NADPH + Trans,Cis-2,9-Octadecadienoyl Coenzyme A ⇌ NADP+ + oleoyl-CoA in the endoplasmic reticulum. RE3244R, encoded by ELOVL1. PMID 10970790. MetaNetX MNXR103849.
- H+ + malonyl-CoA + oleoyl-CoA → CO2 + CoA + 3-oxo-11-cis-eicosenoyl-CoA in the endoplasmic reticulum. RE3224R, encoded by ELOVL5 or ELOVL1 or ELOVL6 or ELOVL2. PMID 10970790. MetaNetX MNXR103830.
- H+ + NADPH + 3-oxo-11-cis-eicosenoyl-CoA ⇌ NADP+ + 3(S)-hydroxy-11-cis-eicosenoyl-CoA in the endoplasmic reticulum. RE3227R, encoded by ELOVL1. PMID 10970790. MetaNetX MNXR103833.
- 3(S)-hydroxy-11-cis-eicosenoyl-CoA ⇌ H2O + trans,cis-2,11-eicosadienoyl-CoA in the endoplasmic reticulum. RE3228R, encoded by ELOVL1. PMID 10970790. MetaNetX MNXR103834.
- H+ + NADPH + trans,cis-2,11-eicosadienoyl-CoA ⇌ (11Z)-eicosenoyl-CoA + NADP+ in the endoplasmic reticulum. RE3229R, encoded by ELOVL1. PMID 10970790. MetaNetX MNXR103835.
- (11Z)-eicosenoyl-CoA + H+ + malonyl-CoA → CO2 + CoA + 3-oxo-13cis-docosenoyl-CoA in the endoplasmic reticulum. RE3225R, encoded by ELOVL5 or ELOVL1 or ELOVL6 or ELOVL2. PMID 10970790. MetaNetX MNXR103831.
- H+ + NADPH + 3-oxo-13cis-docosenoyl-CoA ⇌ NADP+ + 3(S)-hydroxy-13-cis-docosenoyl-CoA in the endoplasmic reticulum. RE3230R, encoded by ELOVL1. PMID 10970790. MetaNetX MNXR103836.
- 3(S)-hydroxy-13-cis-docosenoyl-CoA ⇌ H2O + trans,cis-2,13-docosadienoyl-CoA in the endoplasmic reticulum. RE3231R, encoded by ELOVL1. PMID 10970790. MetaNetX MNXR103837.
- H+ + NADPH + trans,cis-2,13-docosadienoyl-CoA ⇌ (13Z)-docosenoyl-CoA + NADP+ in the endoplasmic reticulum. RE3232R, encoded by ELOVL1. PMID 10970790. MetaNetX MNXR103838.
- (13Z)-docosenoyl-CoA + H+ + malonyl-CoA → CO2 + CoA + 3-oxo-cis-15-tetracosaenoyl-CoA in the endoplasmic reticulum. RE3226R, encoded by ELOVL5 or ELOVL1 or ELOVL6 or ELOVL2. PMID 10970790. MetaNetX MNXR103832.
- H+ + NADPH + 3-oxo-cis-15-tetracosaenoyl-CoA ⇌ NADP+ + 3(S)-hydroxy-cis-15-tetracosaenoyl-CoA in the endoplasmic reticulum. RE3234R (EC 1.1.1.35), encoded by ELOVL1. PMID 10970790. MetaNetX MNXR103840.
- 3(S)-hydroxy-cis-15-tetracosaenoyl-CoA ⇌ H2O + trans,cis-2,15-tetracosadienoyl-CoA in the endoplasmic reticulum. RE3235R (EC 1.1.1.35), encoded by ELOVL1. PMID 10970790. MetaNetX MNXR103841.
- H+ + NADPH + trans,cis-2,15-tetracosadienoyl-CoA ⇌ (15Z)-tetracosenoyl-CoA + NADP+ in the endoplasmic reticulum. RE3236R, encoded by ELOVL1. PMID 10970790. MetaNetX MNXR103842.

Genes: ACOT7, ACOT2, PPT1, BAAT, ACOT4, ACOT1, ACOT6, PPT2, EGFL8, FASN, MCAT, OLAH, SCD, FADS2, FADS1, ELOVL5, ELOVL4, ELOVL6, ELOVL2, OXSM, LOXL2, ELOVL1